1341656.4 (emmamglass/Bacterial_Pathogens_GENRE_Database): Nicotinate and nicotinamide metabolism
Organism: Francisella tularensis subsp. tularensis str. SCHU S4 substr. NR-28534
17 reactions and 17 genes.
The model file names no subsystems; reactions are grouped by the subsystem or pathway that their identifiers have in BiGG, VMH, KEGG or MetaCyc, so a group may be only a fragment of its pathway.
Identifiers like sper:EW093_10120 are KEGG genes, often of other species, which seem to stand in for this genome's matching genes.

reaction | equation | compartment | EC | gene rule | PMID
NAD diphosphatase | H2O + NAD => AMP + 2 H+ + Nicotinamide ribonucleotide | cytosol | 3.6.1.22, 3.6.1.9 | sper:EW093_10120 or mpa:MAP_3299c | -
Atp:Nicotinamide-Nucleotide Adenylyltransferase, Nucleus | Nicotinamide ribonucleotide + ATP <=> NAD + PPi | cytosol | 2.7.7.1, 2.7.7.18 | ftu:FTT_0386 or gdj:Gdia_1083 | -
Nicotinamide-D-ribonucleotide amidohydrolase | H2O + Nicotinamide ribonucleotide <=> NH3 + Nicotinate ribonucleotide | cytosol | 3.5.1.42 | fmi:F0R74_01995 | -
Atp:Nicotinamide-Nucleotide Adenylyltransferase, Nucleus | Nicotinate ribonucleotide + ATP => Deamido-NAD + PPi | cytosol | 2.7.7.1, 2.7.7.18 | ftu:FTT_0386 or gdj:Gdia_1083 | -
Deamino-NAD+ nucleotidohydrolase | H2O + Deamido-NAD <=> AMP + 2 H+ + Nicotinate ribonucleotide | cytosol | 3.6.1.22, 3.6.1.9 | sper:EW093_10120 or mpa:MAP_3299c | -
Nicotinate Phosphoribosyltransferase | PPi + Nicotinate ribonucleotide <=> PRPP + Niacin | cytosol | 2.4.2.11 | aaxa:NCTC10138_01451 | -
Nicotinamide-D-Ribonucleotide:Diphosphate Phospho-Alpha-D-Ribosyltransferase | PRPP + Nicotinamide => PPi + Nicotinamide ribonucleotide | cytosol | 2.4.2.12 | ftu:FTT_1534c | -
Nicotinamidase | Nicotinamide + H2O <=> Niacin + NH3 | cytosol | 3.5.1.19, 3.5.1.4 | ave:Arcve_0872 or saf:SULAZ_0696 | -
Nicotinate D-ribonucleoside:orthophosphate ribosyltransferase | Nicotinate D-ribonucleoside + Phosphate <=> H+ + Niacin + Ribose 1-phosphate | cytosol | 2.4.2.1 | ftu:FTT_0766 | -
N-Ribosylnicotinamide:orthophosphate ribosyltransferase | N-Ribosylnicotinamide + Phosphate <=> H+ + Nicotinamide + Ribose 1-phosphate | cytosol | 2.4.2.1 | ftu:FTT_0766 | -
Nad(+) Synthetase | ATP + NH3 + Deamido-NAD => NAD + PPi + AMP + 2 H+ | cytosol | 6.3.1.5, 6.3.5.1 | ftu:FTT_1259 | -
Nad(+) Synthase (Glutamine-Hydrolysing) | H2O + ATP + L-Glutamine + Deamido-NAD => NAD + PPi + AMP + L-Glutamate + 2 H+ | cytosol | 6.3.5.1 | lhk:LHK_01269 | -
6-hydroxynicotinate 3-monooxygenase | 6-Hydroxynicotinate + NADH + O2 + 2 H+ => 2,5-Dihydroxypyridine + H2O + NAD + CO2 | cytosol | 1.14.13.114 | ftl:FTL_0901 | -
Nad(P)(+) Transhydrogenase (B-Specific) | NAD + NADPH <=> NADH + NADP | cytosol | 1.6.1.1, 1.6.1.2, 1.6.1.3 | ftu:FTT_0684c | -
Rxnbwi-19.X | ATP + NAD <=> NADP + ADP + H+ | cytosol | 2.7.1.23 | ftu:FTT_1432c | -
L-Aspartate Oxidase | O2 + L-Aspartate => H2O2 + Iminoaspartate | cytosol | 1.4.3.16 | ftu:FTT_1467c | -
Quinolinate Synthase | Iminoaspartate + Glycerone-phosphate => Quinolinate + 2 H2O + Phosphate + H+ | cytosol | 2.5.1.72 | ftu:FTT_1469c | -